AGORA2 Campylobacter jejuni jejuni ICDCCJ07004: Folate metabolism
Organism: Campylobacter jejuni jejuni ICDCCJ07004
26 reactions and 17 genes.

reaction | equation | compartment | EC | gene rule | PMID
ADCS: 4-amino-4-deoxychorismate synthase | chorismate + L-glutamine → 4-amino-4-deoxychorismate + L-glutamate | cytosol | 2.6.1.85 | 1295400.3.1738_21.peg or 1295400.3.1739_22.peg | -
ADCL: 4-aminobenzoate synthase | 4-amino-4-deoxychorismate → 4-Aminobenzoate + H+ + Pyruvate | cytosol | 4.1.3.38 | 1295400.3.1739_22.peg | -
DHPS: dihydropteroate synthase | 2-Amino-4-hydroxy-6-hydroxymethyl-7,8-dihydropteridine + 4-Aminobenzoate → Dihydropteroate + H2O | cytosol | 2.5.1.15 | 6666666.58937.peg.635 | -
DHFS: dihydrofolate synthase | ATP + Dihydropteroate + L-glutamate → ADP + 7,8-Dihydrofolate + H+ + phosphate | cytosol | 6.3.2.12 | 1295400.3.266_11_19.peg | -
DHFOR2: dihydrofolate reductase | 7,8-Dihydrofolate + NADP+ ⇌ Folate + NADPH | cytosol | 1.5.1.3 | 6666666.58937.peg.635 | -
DHFR: Dihydrofolate Reductase | 7,8-Dihydrofolate + H+ + NADPH ⇌ NADP+ + 5,6,7,8-Tetrahydrofolate | cytosol | 1.5.1.3 | 1295400.3.516_16.peg | -
FPGS: Folylpolyglutamate Synthetase | ATP + 4 L-glutamate + 5,6,7,8-Tetrahydrofolate → pentaglutamyl folate (THF) + ADP + 3 H2O + H+ + phosphate | cytosol | 6.3.2.17 | 6666666.58937.peg.266 | -
FPGS_tm: TetrahydrofolateL-glutamate gamma-ligase (ADP-forming) | ATP + L-glutamate + 5,6,7,8-Tetrahydrofolate → ADP + H+ + phosphate + Tetrahydrofolyl-[Glu](2) | cytosol | 6.3.2.17 | 1295400.3.266_11_19.peg | -
DHPS2: dihydropteroate synthase | 4-Aminobenzoate + 6-hydroxymethyl-dihydropterin pyrophosphate → Dihydropteroate + Diphosphate | cytosol | 2.5.1.15 | 6666666.58937.peg.516 | -
FOLD3: dihydropteroate synthase | 2-Amino-4-hydroxy-6-hydroxymethyl-7,8-dihydropteridine diphosphate + 4-Aminobenzoate → Dihydropteroate + Diphosphate | cytosol | 2.5.1.15 | 1295400.3.516_16.peg | -
FPGS7: Folylpolyglutamate Synthetase (10Fthf) | 10-Formyltetrahydrofolate + ATP + 4 L-glutamate → 10-formyltetrahydrofolate-[Glu](5) + ADP + 3 H2O + H+ + phosphate | cytosol | 6.3.2.17 | 6666666.58937.peg.1235 and 6666666.58937.peg.1235 | -
DAPMDH: Meso-diaminopimelate D-dehydrogenase | meso-2,6-Diaminoheptanedioate + H2O + NADP+ ⇌ H+ + L-2-Amino-6-oxopimelate + NADPH + Ammonium | cytosol | 1.4.1.16 | 1295400.3.1105.peg | -
DNTPPA: Dihydroneopterin triphosphate pyrophosphatase | 7,8-dihydroneopterin 3-triphosphate(4-) + H2O → Dihydroneopterin monophosphate + H+ + Diphosphate | cytosol | 3.6.1.- | - | -
DNMPPA: Dihydroneopterin monophosphate dephosphorylase | Dihydroneopterin monophosphate + H2O → Dihydroneopterin + phosphate | cytosol | 3.6.1.- | - | -
DHNPA: dihydroneopterin aldolase | Dihydroneopterin → 2-Amino-4-hydroxy-6-hydroxymethyl-7,8-dihydropteridine + glycolaldehyde | cytosol | 4.1.2.25 | 1295400.3.1651_7.peg | -
HPPK: 2-amino-4-hydroxy-6-hydroxymethyldihydropteridine diphosphokinase | 2-Amino-4-hydroxy-6-hydroxymethyl-7,8-dihydropteridine + ATP → 2-Amino-4-hydroxy-6-hydroxymethyl-7,8-dihydropteridine diphosphate + AMP + H+ | cytosol | 2.7.6.3 | 1295400.3.1579.peg | -
DHNPA2: dihydroneopterin aldolase | Dihydroneopterin → 6-hydroxymethyl dihydropterin + glycolaldehyde | cytosol | 4.1.2.25 | 6666666.58937.peg.1651 | -
HPPK2: 6-hydroxymethyl-dihydropterin pyrophosphokinase | 6-hydroxymethyl dihydropterin + ATP → 6-hydroxymethyl-dihydropterin pyrophosphate + AMP + H+ | cytosol | 2.7.6.3 | 6666666.58937.peg.1579 | -
METFR: methylenetetrahydrofolate reductase NADPH2 | 5-Methyltetrahydrofolate + NADP+ ⇌ 2 H+ + 5,10-Methylenetetrahydrofolate + NADPH | cytosol | 1.5.1.20 | 6666666.58937.peg.1360 | -
MTHFD: Methylenetetrahydrofolate Dehydrogenase (NADP) | 5,10-Methylenetetrahydrofolate + NADP+ ⇌ 5,10-Methenyltetrahydrofolate + NADPH | cytosol | 1.5.1.5 | 6666666.58937.peg.979 and 6666666.58937.peg.979 | -
MTHFC: Methenyltetrahydrofolate Cyclohydrolase | H2O + 5,10-Methenyltetrahydrofolate ⇌ 10-Formyltetrahydrofolate + H+ | cytosol | 3.5.4.9 | 6666666.58937.peg.979 and 6666666.58937.peg.979 | -
FTHFD: formyltetrahydrofolate deformylase | 10-Formyltetrahydrofolate + H2O → Formate + H+ + 5,6,7,8-Tetrahydrofolate | cytosol | 3.5.1.10 | 6666666.58937.peg.909 | -
r0120: GTP 7, 8-8, 9-Dihydrolase | GTP + H2O → Formamidopyrimidine nucleoside triphosphate | cytosol | 3.5.4.16 | 6666666.58937.peg.256 | -
r0775: Formamidopyrimidine Nucleoside Triphosphate 7, 8-8, 9-Dihydrolase | Formamidopyrimidine nucleoside triphosphate + H2O → 2,5-Diaminopyrimidine nucleoside triphosphate + Formate + H+ | cytosol | 3.5.4.16 | 6666666.58937.peg.256 | -
r0777: GTP 7, 8-8, 9-Dihydrolase | 2,5-Diaminopyrimidine nucleoside triphosphate → 2,5-Diamino-6-(5-triphosphoryl-3,4-trihydroxy-2-oxopentyl)- amino-4-oxopyrimidine | cytosol | 3.5.4.16 | 6666666.58937.peg.256 | -
r0708: 2-Amino-4-Hydroxy-6- (Erythro-1, 2, 3-Trihydroxypropyl) Dihydropteridine Triphosphate 7, 8-8, 9-Dihydrolase | 7,8-dihydroneopterin 3-triphosphate(4-) + H2O → 2,5-Diamino-6-(5-triphosphoryl-3,4-trihydroxy-2-oxopentyl)- amino-4-oxopyrimidine | cytosol | 3.5.4.16 | 6666666.58937.peg.256 | -